One subsystem of AGORA2 Bacillus amyloliquefaciens TA208, a genome-scale metabolic model of Bacillus amyloliquefaciens TA208, version 2.01: 5 reactions and 4 genes.

1. salicylate,NADH:oxygen oxidoreductase, EC 1.14.13.1
   4-Hydroxymethylsalicylate + 2 H+ + NADH + O2 → 4-Hydroxymethylcatechol + CO2 + H2O + NAD+  (cytosol)
   Genes: BAMTA208_RS03315

2. salicylate,NADH:oxygen oxidoreductase, EC 1.14.13.1
   2 H+ + m-Cresotic acid + NADH + O2 → 4-Methylcatechol + CO2 + H2O + NAD+  (cytosol)
   Genes: BAMTA208_RS03315

3. Spore photoproduct lyase (EC 4.1.99.-)
   2-Methylnaphthalene + Fumarate → Naphthyl-2-methyl-succinic acid  (cytosol)
   Genes: BAMTA208_RS09865

4. Acetyl-CoA:acetoacetyl-CoA transferase, alpha subunit (EC 2.8.3.8), EC 2.8.3.-
   Naphthyl-2-methyl-succinic acid + Succinyl-CoA ⇌ Naphthyl-2-methyl-succinyl-CoA + Succinate  (cytosol)
   Genes: BAMTA208_RS07075 and BAMTA208_RS07070

5. salicylate,NADH:oxygen oxidoreductase, EC 1.14.13.1
   3-Methylsalicylate + 2 H+ + NADH + O2 → 3-Methylcatechol + CO2 + H2O + NAD+  (cytosol)
   Genes: BAMTA208_RS03315

Genes: BAMTA208_RS03315, BAMTA208_RS09865, BAMTA208_RS07075, BAMTA208_RS07070

Subsystem: Naphthalene degradation